The Consensus Genome-Scale Metabolic Model of Yeast (hongzhonglu/digital_cell_course): Steroid biosynthesis
Organism: Saccharomyces cerevisiae S288C
20 reactions and 15 genes.

reaction | equation | compartment | EC | gene rule | PMID
r_0127: acyl-CoA:sterol acyltransferase (oleoyl-CoA:ergosterol), ER membrane | oleoyl-CoA + ergosterol → coenzyme A + ergosteryl oleate | endoplasmic reticulum membrane | 2.3.1.26 | ARE1 [YCR048W] or ARE2 [YNR019W] | 10672016
r_0244: C-s24 sterol reductase | ergosta-5,7,22,24(28)-tetraen-3beta-ol + H+ + NADPH → ergosterol + NADP(+) | endoplasmic reticulum | 1.3.1.71 | ERG4 [YGL012W] | -
r_0698: lanosterol synthase | (S)-2,3-epoxysqualene → lanosterol | cytoplasm | 5.4.99.7 | ERG7 [YHR072W] | -
r_0317: cytochrome P450 lanosterol 14-alpha-demethylase (NADP) | 2 H+ + lanosterol + 3 NADPH + 3 oxygen → 4,4-dimethyl-5alpha-cholesta-8,14,24-trien-3beta-ol + formate + 4 H2O + 3 NADP(+) | cytoplasm | 1.14.13.70, 1.6.2.4 | ERG11 [YHR007C] and NCP1 [YHR042W] | 10622712
r_0231: C-14 sterol reductase | 4,4-dimethyl-5alpha-cholesta-8,14,24-trien-3beta-ol + H+ + NADPH → 14-demethyllanosterol + NADP(+) | cytoplasm | 1.3.1.70 | ERG24 [YNL280C] | -
r_0241: C-4 sterol methyl oxidase (4,4-dimethylzymosterol) | 14-demethyllanosterol [cytoplasm] + 5 H+ [cytoplasm] + 3 oxygen [cytoplasm] + 6 Ferrocytochrome b5 [endoplasmic reticulum membrane] → 4beta-methylzymosterol-4alpha-carboxylic acid [cytoplasm] + 4 H2O [cytoplasm] + 6 Ferricytochrome b5 [endoplasmic reticulum membrane] | several | 1.14.13.72 | ERG25 [YGR060W] | -
r_0235: C-3 sterol dehydrogenase (4-methylzymosterol) | 4beta-methylzymosterol-4alpha-carboxylic acid + NAD → 3-dehydro-4-methylzymosterol + carbon dioxide + NADH | cytoplasm | 1.1.1.170 | ERG26 [YGL001C] | -
r_0236: C-3 sterol keto reductase (4-methylzymosterol) | 3-dehydro-4-methylzymosterol + H+ + NADPH → 4alpha-methylzymosterol + NADP(+) | cytoplasm | 1.1.1.270 | ERG27 [YLR100W] | -
r_0238: C-4 methyl sterol oxidase | 4alpha-methylzymosterol + H+ + NADPH + oxygen → H2O + NADP(+) + zymosterol intermediate 1a | cytoplasm | 1.14.13.72 | ERG25 [YGR060W] | -
r_0234: C-3 sterol dehydrogenase | NADP(+) + zymosterol intermediate 1c → carbon dioxide + NADPH + zymosterol intermediate 2 | cytoplasm | 1.1.1.170 | ERG26 [YGL001C] | 22194828
r_0237: C-3 sterol keto reductase (zymosterol) | H+ + NADPH + zymosterol intermediate 2 → NADP(+) + zymosterol | cytoplasm | 1.1.1.270 | ERG27 [YLR100W] | -
r_0986: S-adenosyl-methionine delta-24-sterol-c-methyltransferase | S-adenosyl-L-methionine + zymosterol → fecosterol + H+ + S-adenosyl-L-homocysteine | cytoplasm | 2.1.1.41 | ERG6 [YML008C] | -
r_0243: C-8 sterol isomerase | fecosterol → episterol | cytoplasm | 5.-.-.- | ERG2 [YMR202W] | -
r_0242: C-5 sterol desaturase | episterol + H+ + NADPH + oxygen → ergosta-5,7,24(28)-trien-3beta-ol + 2 H2O + NADP(+) | cytoplasm | 1.14.19.20 | ERG3 [YLR056W] | -
r_1682: cholestenol delta-isomerase, lumped reaction | oxygen + S-adenosyl-L-methionine + zymosterol → ergosta-5,7,22,24(28)-tetraen-3beta-ol + H+ + 2 H2O + S-adenosyl-L-homocysteine | cytoplasm | - | - | -
r_0239: C-4 methyl sterol oxidase | H+ + NADPH + oxygen + zymosterol intermediate 1a → 2 H2O + NADP(+) + zymosterol intermediate 1b | cytoplasm | 1.14.13.72 | ERG25 [YGR060W] | -
r_0240: C-4 methyl sterol oxidase | NADPH + oxygen + zymosterol intermediate 1b → H2O + NADP(+) + zymosterol intermediate 1c | cytoplasm | 1.14.13.72 | ERG25 [YGR060W] | 22194828
r_1010: squalene epoxidase (NAD) | H+ + NADH + oxygen + squalene → (S)-2,3-epoxysqualene + H2O + NAD | endoplasmic reticulum | 1.14.14.17 | ERG1 [YGR175C] | 10622712
r_1011: squalene epoxidase (NADP) | H+ + NADPH + oxygen + squalene → (S)-2,3-epoxysqualene + H2O + NADP(+) | endoplasmic reticulum | 1.14.14.17 | ERG1 [YGR175C] | 10622712
r_1012: squalene synthase | 2 farnesyl diphosphate + H+ + NADPH → 2 diphosphate + NADP(+) + squalene | cytoplasm | 2.5.1.21 | ERG9 [YHR190W] | -